lane122s000601_bin.1.o (franciscozorrilla/soil_auxo): Fatty acid activation
Organism: an organism or community that the file does not name
3 reactions and 2 genes.
The model file names no subsystems; reactions are grouped by the subsystem or pathway that their identifiers have in BiGG, VMH, KEGG or MetaCyc, so a group may be only a fragment of its pathway.

1. Fatty acid  CoA ligase  hexadecanoate (FACOAL160), EC 6.2.1.3
   ATP + CoA + Hexadecanoate (n-C16:0) => AMP + Palmitoyl-CoA (n-C16:0CoA) + Diphosphate  (cytosol)
   Genes: k141_24740_flag_1_multi_3_0000_len_3634_4 or k141_303078_flag_1_multi_3_0000_len_4283_5

2. Fatty acid  CoA ligase  hexadecenoate (FACOAL161)
   ATP + CoA + Hexadecenoate (n-C16:1) => AMP + Hexadecenoyl-CoA (n-C16:1CoA) + Diphosphate  (cytosol)
   Genes: k141_24740_flag_1_multi_3_0000_len_3634_4 or k141_303078_flag_1_multi_3_0000_len_4283_5

3. Fatty acid  CoA ligase  octadecenoate (FACOAL181)
   ATP + CoA + Octadecenoate (n-C18:1) => AMP + Octadecenoyl-CoA (n-C18:1CoA) + Diphosphate  (cytosol)
   Genes: k141_24740_flag_1_multi_3_0000_len_3634_4 or k141_303078_flag_1_multi_3_0000_len_4283_5